filtered-Reactions.tbl (DriesClose/Validation-PaRMMoSaHN): L-proline biosynthesis III
Organism: an organism or community that the file does not name
5 reactions and 1 gene.

1. trans-4-Hydroxy-L-proline:NAD+ 5-oxidoreductase (rxn02356_c0), EC 1.5.1.2
   NAD + trans-4-Hydroxy-L-proline → 2 H+ + NADH + 3-Hydroxy-L-1-pyrroline-5-carboxylate  (cytosol)
   Genes: NOEMGP_17880
   KEGG R03291; MetaNetX MNXR100698

2. trans-4-Hydroxy-L-proline:NADP+ 5-oxidoreductase (rxn02358_c0), EC 1.5.1.2
   NADP + trans-4-Hydroxy-L-proline → 2 H+ + NADPH + 3-Hydroxy-L-1-pyrroline-5-carboxylate  (cytosol)
   Genes: NOEMGP_17880
   KEGG R03293; MetaNetX MNXR100699

3. L-Proline:NAD+ 5-oxidoreductase (rxn00929_c0), EC 1.5.1.2
   2 H+ + NADH + 1-Pyrroline-5-carboxylate → NAD + L-Proline  (cytosol)
   Genes: NOEMGP_17880
   KEGG R01248; MetaNetX MNXR102303

4. proline oxidase (rxn13741_c0), EC 1.5.1.2
   L-Proline + Ubiquinone-8 → H+ + 1-Pyrroline-5-carboxylate + Ubiquinol-8  (cytosol)
   Genes: NOEMGP_17880

5. L-Proline:NADP+ 5-oxidoreductase (rxn00931_c0), EC 1.5.1.2
   2 H+ + NADPH + 1-Pyrroline-5-carboxylate → NADP + L-Proline  (cytosol)
   Genes: NOEMGP_17880
   KEGG R01251; MetaNetX MNXR102302